One subsystem of Oscillatoria-nigro-viridis (paromita98/RECONSTRUCTION-OF-GENOME-SCALE-METABOLIC-MODEL), a genome-scale metabolic model of an organism or community that the file does not name: 7 reactions and 2 genes.

1. L-Cysteine hydrogen-sulfide-lyase (deaminating; pyruvate-forming), EC 4.4.1.1, 4.4.1.28
   H2O + L-Cysteine => H+ + NH3 + Pyruvate + H2S  (cytosol)
   Genes: NC_019729_1_3553033_3553962 or NC_019729_1_5587316_5586384

2. L-Cystine L-Cysteine-lyase (deaminating), EC 4.4.1.13, 4.4.1.6, 4.4.1.8
   H2O + L-Cystine <=> NH3 + Pyruvate + Thiocysteine  (cytosol)

3. Cystathionine L-homocysteine-lyase (deaminating), EC 4.4.1.13, 4.4.1.6, 4.4.1.8
   H2O + Cystathionine => NH3 + Pyruvate + Homocysteine  (cytosol)

4. Selenocystathionine L-homocysteine-lyase (deaminating), EC 4.4.1.13, 4.4.1.6, 4.4.1.8
   H2O + Selenocystathionine => NH3 + Pyruvate + Selenohomocysteine  (cytosol)

5. S-Alkyl-L-cysteine alkylthiol-lyase (deaminating), EC 4.4.1.13, 4.4.1.6, 4.4.1.8
   H2O + H+ + S-Alkyl-L-cysteine => NH3 + Pyruvate + Alkyl thiol  (cytosol)

6. RS-CH2-CH(NH3+)COO- thiol-lyase (deaminating), EC 4.4.1.13, 4.4.1.6, 4.4.1.8
   H2O + H+ + S-Aryl-L-cysteine => NH3 + Pyruvate + RSH  (cytosol)

7. L-cystathionine L-homocysteine-lyase (deaminating; pyruvate-forming), EC 4.4.1.13, 4.4.1.6, 4.4.1.8
   H2O + (2R)-2-azaniumyl-4-{[(2R)-2-azaniumyl-2-carboxylatoethyl]sulfanyl}butanoate => NH3 + Pyruvate + Homocysteine  (cytosol)

Subsystem: glucosinolate biosynthesis from tryptophan